Path2Models BMID000000141032: Peptidoglycan biosynthesis
Organism: Ralstonia solanacearum (strain GMI1000)
14 reactions and 20 genes.
The model assigns no subsystems; reactions are grouped by the KEGG pathway of their KEGG reaction, so a group may be only a fragment of its pathway. Arrows are two-way because the pipeline did not curate directions.

- H(+) + UDP-N-acetylmuramoyl-L-alanyl-D-glutamyl-6-carboxy-L-lysyl-D-alanyl-D-alanine + ADP + phosphate <-> UDP-N-acetylmuramoyl-L-alanyl-D-gamma-glutamyl-meso-2,6-diaminoheptanedioate(4-) + ATP + D-alanyl-D-alanine in the intracellular. UDP-N-acetylmuramoyl-L-alanyl-D-glutamyl-meso-2,6-diaminoheptanedioate:D-alanyl-D-alanine ligase(ADP-forming) (EC 6.3.2.10, 6.3.2.15), encoded by RSc2848 or MetaCyc_GCVU_2891_MONOMER.
- H(+) + D-alanyl-D-alanine + ADP + phosphate <-> 2 D-alanine zwitterion + ATP in the intracellular. D-alanine:D-alanine ligase (ADP-forming) (EC 6.3.2.4), encoded by RSc2842 or MetaCyc_GCVU_2885_MONOMER.
- H(+) + ADP + UDP-N-acetyl-alpha-D-muramoyl-L-alanyl-gamma-D-glutamyl-L-lysyl-D-alanyl-D-alanine + phosphate <-> ATP + D-alanyl-D-alanine + UDP-N-acetylmuramoyl-L-alanyl-D-gamma-glutamyl-L-lysine(3-) in the intracellular. UDP-N-acetylmuramoyl-L-alanyl-D-glutamyl-L-lysine:alanyl-D-alanine ligase (ADP-forming) (EC 6.3.2.10), encoded by RSc2848.
- H(+) + UDP-N-acetylmuramoyl-L-alanyl-D-gamma-glutamyl-meso-2,6-diaminoheptanedioate(4-) + ADP + phosphate <-> ATP + meso-2,6-diaminopimelic acid dizwitterion + UDP-N-acetylmuramoyl-L-alanyl-D-glutamate(4-) in the intracellular. UDP-N-acetylmuramoyl-L-alanyl-D-glutamate:(L)-meso-2,6-diaminoheptanedioate gamma-ligase (ADP-forming) (EC 6.3.2.13), encoded by RSc2849 or MetaCyc_GCVU_2892_MONOMER.
- H(+) + ADP + phosphate + UDP-N-acetylmuramoyl-L-alanyl-D-glutamate(4-) <-> UDP-N-acetylmuramoyl-L-alaninate(3-) + ATP + D-glutamate in the intracellular. UDP-N-acetylmuramoyl-L-alanine:D-glutamate ligase(ADP-forming) (EC 6.3.2.9), encoded by RSc2846 or MetaCyc_GCVU_2889_MONOMER.
- H(+) + UDP-N-acetylmuramoyl-L-alaninate(3-) + ADP + phosphate <-> ATP + L-alanine zwitterion + UDP-N-acetyl-alpha-D-muramate in the intracellular. UDP-N-acetylmuramate:L-alanine ligase (ADP-forming) (EC 6.3.2.8), encoded by RSc2843 or MetaCyc_GCVU_2886_MONOMER.
- H(+) + NADH(2-) + UDP-N-acetyl-3-O-(1-carboxylatovinyl)-alpha-D-glucosamine <-> UDP-N-acetyl-alpha-D-muramate + NAD(+) in the intracellular. UDP-N-acetylmuramate:NADP+ oxidoreductase (EC 1.1.1.158), encoded by RSc2550.
- H(+) + UDP-N-acetyl-3-O-(1-carboxylatovinyl)-alpha-D-glucosamine + NADPH <-> NADP(+) + UDP-N-acetyl-alpha-D-muramate in the intracellular. UDP-N-acetylmuramate:NADP+ oxidoreductase (EC 1.1.1.158), encoded by RSc2550 or MetaCyc_GCVU_2592_MONOMER.
- H2O + Undecaprenyl diphosphate <-> H(+) + ditrans,octacis-undecaprenyl phosphate + phosphate in the intracellular. undecaprenyl-diphosphate phosphohydrolase (EC 3.6.1.27), encoded by RSc0701 or MetaCyc_GCVU_704_MONOMER.
- undecaprenyldiphosphonato-N-acetylmuramoyl-L-alanyl-D-gamma-glutamyl-L-lysyl-D-alanyl-D-alanine + UMP(2-) <-> UDP-N-acetyl-alpha-D-muramoyl-L-alanyl-gamma-D-glutamyl-L-lysyl-D-alanyl-D-alanine + ditrans,octacis-undecaprenyl phosphate in the intracellular. UDPMurAc(oyl-L-Ala-D-gamma-Glu-L-Lys-D-Ala-D-Ala):undecaprenyl-phosphate phospho-N-acetylmuramoyl-pentapeptide-transferase (EC 2.7.8.13), encoded by RSc2847.
- UDP-N-acetylmuramoyl-L-alanyl-D-glutamyl-6-carboxy-L-lysyl-D-alanyl-D-alanine + ditrans,octacis-undecaprenyl phosphate <-> N-acetylmuramoyl-L-alanyl-D-glutamyl-meso-2,6-diaminopimelyl-D-alanyl-D-alanine-diphosphoundecaprenol + UMP(2-) in the intracellular. UDP-N-acetylmuramoyl-L-alanyl-gamma-D-glutamyl-meso-2,6-diaminopimeloyl-D-alanyl-D-alanine:undecaprenyl-phosphate phospho-N-acetylmuramoyl-pentapeptide-transferase (EC 2.7.8.13), encoded by RSc2847 or MetaCyc_GCVU_2890_MONOMER.
- H(+) + N-acetylmuramoyl-L-alanyl-D-glutamyl-meso-2,6-diaminopimelyl-D-alanyl-D-alanine-diphosphoundecaprenyl-N-acetylglucosamine + UDP <-> N-acetylmuramoyl-L-alanyl-D-glutamyl-meso-2,6-diaminopimelyl-D-alanyl-D-alanine-diphosphoundecaprenol + UDP-N-acetyl-alpha-D-glucosamine(2-) in the intracellular. UDP-N-acetyl-D-glucosamine:undecaprenyl-diphospho-N-acetylmuramoyl-L-alanyl-gamma-D-glutamyl-meso-2,6-diaminopimeloyl-D-alanyl-D-alanine 4-beta-N-acetylglucosaminlytransferase (EC 2.4.1.227), encoded by RSc2844 or MetaCyc_GCVU_2887_MONOMER.
- UDP-N-acetyl-alpha-D-glucosamine(2-) + phosphoenolpyruvate <-> UDP-N-acetyl-3-O-(1-carboxylatovinyl)-alpha-D-glucosamine + phosphate in the intracellular. Phosphoenolpyruvate:UDP-N-acetyl-D-glucosamine 1-carboxyvinyl-transferase (EC 2.5.1.7), encoded by RSc2953 or MetaCyc_GCVU_3002_MONOMER.
- H(+) + undecaprenyldiphosphonato-N-acetyl-(N-acetylglucosaminyl)muramoyl-L-alanyl-gamma-D-glutamyl-L-lysyl-D-alanyl-D-alanine + UDP <-> undecaprenyldiphosphonato-N-acetylmuramoyl-L-alanyl-D-gamma-glutamyl-L-lysyl-D-alanyl-D-alanine + UDP-N-acetyl-alpha-D-glucosamine(2-) in the intracellular. UDP-N-acetyl-D-glucosamine:N-acetyl-alpha-D-muramyl(oyl-L-Ala-gamma-D-Glu-L-Lys-D-Ala-D-Ala)-diphosphoundecaprenol 4-beta-N-acetylglucosaminlytransferase (EC 2.4.1.227), encoded by RSc2844 or MetaCyc_GCVU_2887_MONOMER.